1262874.0 (lanl/friendlyNets): Pantothenate and CoA biosynthesis
Organism: Eggerthella sp. CAG:1427
12 reactions and 9 genes.
The model file names no subsystems; reactions are grouped by the subsystem or pathway that their identifiers have in BiGG, VMH, KEGG or MetaCyc, so a group may be only a fragment of its pathway.

1. CoA:apo-[acyl-carrier-protein] pantetheinephosphotransferase (rxn06023_c0), EC 2.7.8.-, 2.7.8.7
   apo-ACP + CoA <=> Adenosine 3-5-bisphosphate + ACP  (cytosol)
   Genes: CCY06718.1

2. ATP:pantothenate 4'-phosphotransferase (rxn12510_c0), EC 2.7.1.33
   ATP + PAN => ADP + H+ + 4-phosphopantothenate  (cytosol)
   Genes: CCY05811.1 or CCY05554.1

3. (R)-4'-Phosphopantothenate:L-cysteine ligase (rxn09177_c0), EC 6.3.2.5
   CTP + L-Cysteine + 4-phosphopantothenate => (R)-4'-Phosphopantothenoyl-L-cysteine + PPi + CMP + 2 H+  (cytosol)
   Genes: CCY06537.1

4. N-[(R)-4'-Phosphopantothenoyl]-L-cysteine carboxy-lyase (rxn02341_c0), EC 4.1.1.36
   H+ + (R)-4'-Phosphopantothenoyl-L-cysteine => CO2 + Phosphopantetheine  (cytosol)
   Genes: CCY06537.1

5. ATP:pantetheine-4'-phosphate adenylyltransferase (rxn02175_c0), EC 2.7.7.3
   Phosphopantetheine + ATP => PPi + Dephospho-CoA  (cytosol)
   Genes: CCY06083.1

6. ATP:dephospho-CoA 3'-phosphotransferase (rxn00100_c0), EC 2.7.1.24
   Dephospho-CoA + ATP => ADP + CoA + H+  (cytosol)
   Genes: CCY06296.1

7. (R)-4'-Phosphopantothenate:L-cysteine ligase (rxn12512_c0), EC 6.3.2.5, 6.3.2.51
   ATP + L-Cysteine + 4-phosphopantothenate => PPi + AMP + 2 H+ + (R)-4'-Phosphopantothenoyl-L-cysteine  (cytosol)
   Genes: CCY06537.1

8. ATP:pantothenate 4'-phosphotransferase (rxn03047_c0), EC 2.7.1.33
   N-Pantothenoylcysteine + ATP => ADP + H+ + (R)-4'-Phosphopantothenoyl-L-cysteine  (cytosol)
   Genes: CCY05811.1 or CCY05554.1

9. (R)-Pantoate:NADP+ 2-oxidoreductase (rxn01790_c0), EC 1.1.1.169
   Pantoate + NADP <=> 2-Dehydropantoate + NADPH + H+  (cytosol)
   Genes: CCY05205.1

10. ATP:pantothenate 4'-phosphotransferase (rxn02128_c0), EC 2.7.1.33, 2.7.1.34
   Pantetheine + ATP => ADP + H+ + Phosphopantetheine  (cytosol)
   Genes: CCY05811.1 or CCY05554.1

11. 2,3-Dihydroxy-3-methylbutanoate:NADP+ oxidoreductase (isomerizing) (rxn02186_c0), EC 1.1.1.86
   ALCTT + NADPH + H+ <=> NADP + 2,3-Dihydroxy-isovalerate  (cytosol)
   Genes: CCY05977.1

12. 2,3-Dihydroxy-3-methylbutanoate hydro-lyase (rxn00898_c0), EC 4.2.1.9
   2,3-Dihydroxy-isovalerate => 3-Methyl-2-oxobutanoate + H2O  (cytosol)
   Genes: CCY05974.1